One subsystem of Parabacteroides_distasonis (ChildrenGutMicrobialGEMs), a genome-scale metabolic model of Parabacteroides distasonis: 6 reactions.

1. Undecaprenyl-diphosphate phosphohydrolase, EC 3.6.1.27
   H2O + Bactoprenyl diphosphate → H+ + Phosphate + Undecaprenylphosphate  (cytosol)
   KEGG R05627

2. UDPMurAc(oyl-L-Ala-D-gamma-Glu-L-Lys-D-Ala-D-Ala):undecaprenyl-, EC 2.7.8.13
   UDP-N-acetylmuramoyl-L-alanyl-D-glutamyl-6-carboxy-L-lysyl-D-alanyl- D-alanine + Undecaprenylphosphate ⇌ UMP + Undecaprenyl-diphospho-N-acetylmuramoyl-L-alanyl-D-glutamyl-meso-2-6-diaminopimeloyl-D-alanyl-D-alanine  (cytosol)
   KEGG R05630

3. UDPMurAc(oyl-L-Ala-D-gamma-Glu-L-Lys-D-Ala-D-Ala):undecaprenyl-, EC 2.7.8.13
   Undecaprenylphosphate + UDPMurAc(oyl-L-Ala-D-gamma-Glu-L-Lys-D-Ala-D-Ala) ⇌ UMP + MurAc(oyl-L-Ala-D-gamma-Glu-L-Lys-D-Ala-D-Ala)-diphospho- undecaprenol  (cytosol)
   KEGG R05629

4. UDP-N-acetylglucosamine-N-acetylmuramyl-(pentapeptide)pyrophosphoryl-undecaprenol N-acetylglucosamine transferase, EC 2.4.1.227
   UDP-N-acetylglucosamine + MurAc(oyl-L-Ala-D-gamma-Glu-L-Lys-D-Ala-D-Ala)-diphospho- undecaprenol ⇌ UDP + Undecaprenyl-diphospho-N-acetylmuramoyl-(N-acetylglucosamine)-L-alanyl-gamma-D-glutamyl-L-lysyl-D-alanyl-D-alanine  (cytosol)
   KEGG R05662

5. Undecaprenyl-diphospho-N-acetylmuramoyl-(N-acetylglucosamine)-, EC 6.3.1.2
   ATP + NH3 + Undecaprenyl-diphospho-N-acetylmuramoyl-(N-acetylglucosamine)-L-alanyl-gamma-D-glutamyl-L-lysyl-D-alanyl-D-alanine → H+ + ADP + Phosphate + Undecaprenyl-diphospho-N-acetylmuramoyl-(N-acetylglucosamine)-L-alanyl-D-isoglutaminyl-L-lysyl-D-alanyl-D-alanine  (cytosol)
   KEGG R05030

6. UDP-N-acetylglucosamine-N-acetylmuramyl-(pentapeptide)pyrophosphoryl-undecaprenol N-acetylglucosamine transferase, EC 2.4.1.227
   UDP-N-acetylglucosamine + Undecaprenyl-diphospho-N-acetylmuramoyl-L-alanyl-D-glutamyl-meso-2-6-diaminopimeloyl-D-alanyl-D-alanine ⇌ UDP + Undecaprenyl-diphospho-N-acetylmuramoyl--N-acetylglucosamine-L-ala-D-glu-meso-2-6-diaminopimeloyl-D-ala-D-ala  (cytosol)
   KEGG R05032

Subsystem: Peptidoglycan biosynthesis